One subsystem of Path2Models BMID000000142163, a genome-scale metabolic model of Turneriella parva (strain ATCC BAA-1111 / DSM 21527 / NCTC 11395 / H): 1 reaction and 2 genes.
The model assigns no subsystems; reactions are grouped by the KEGG pathway of their KEGG reaction, so a group may be only a fragment of its pathway. Arrows are two-way because the pipeline did not curate directions.

- sedoheptulose 7-phosphate(2-) + 1-deoxy-1-imino-D-erythrose 4-phosphate ⇌ 3-amino-3-deoxy-D-fructose 6-phosphate + D-ribose 5-phosphate in the intracellular. sedoheptulose-7-phosphate:D-glyceraldehyde-3-phosphate glycolaldehydetransferase (EC 2.2.1.-, 2.2.1.1), encoded by Turpa_3678 or Turpa_4076.

Subsystem: Biosynthesis of ansamycins